Path2Models BMID000000141984: Caprolactam degradation
Organism: Mycobacterium tuberculosis KZN 4207
2 reactions and 27 genes.
The model assigns no subsystems; reactions are grouped by the KEGG pathway of their KEGG reaction, so a group may be only a fragment of its pathway. Arrows are two-way because the pipeline did not curate directions.

1. (3S)-3-hydroxyacyl-CoA hydro-lyase, EC 4.2.1.17
   H2O + 2,3-didehydroadipoyl-CoA ⇌ 3-hydroxyadipyl-CoA  (intracellular)
   Genes: TBSG_00225 or TBSG_00461 or TBSG_00645 or TBSG_00690 or TBSG_00692 or TBSG_00935 or TBSG_01150 or TBSG_01305 or TBSG_01498 or TBSG_02067 or TBSG_02521 or TBSG_02856 or TBSG_02857 or TBSG_02933 or TBSG_02934 or TBSG_03037 or TBSG_03104 or TBSG_03447 or TBSG_03448 or TBSG_03582 or TBSG_03616 or TBSG_03844 or TBSG_03150
   KEGG R06942

2. (S)-3-hydroxyacyl-CoA:NAD+ oxidoreductase, EC 1.1.1.157, 1.1.1.35
   H(+) + NADH(2-) + 3-oxoadipyl-CoA(5-) ⇌ 3-hydroxyadipyl-CoA + NAD(+)  (intracellular)
   Genes: TBSG_00475 or TBSG_02292 or TBSG_03150 or MetaCyc_GH4Y_479_MONOMER or MetaCyc_GH4Y_2323_MONOMER
   KEGG R06941